A KEGG organism pathway
Organism: Nocardioides euryhalodurans (Prokaryotes > Bacteria > Actinomycetota > Nocardioides)
Projected from a reference pathway through KEGG orthologs, so not all of it need apply to this organism.

## Reaction sequence 1
(1) D-Fructose 6-phosphate => D-Glucosamine 6-phosphate. L-Glutamine + D-Fructose 6-phosphate <=> L-Glutamate + D-Glucosamine 6-phosphate (R00768, EC 2.6.1.16). Catalysed by glutamine---fructose-6-phosphate transaminase (isomerizing): glmS (EXE57_12580), glmS (EXE57_15865).
(2) D-Glucosamine 6-phosphate => alpha-D-Glucosamine 1-phosphate. alpha-D-Glucosamine 1-phosphate <=> D-Glucosamine 6-phosphate (R02060, EC 5.4.2.10). Catalysed by phosphoglucosamine mutase: EXE57_15845.
(3) alpha-D-Glucosamine 1-phosphate => N-Acetyl-alpha-D-glucosamine 1-phosphate. Acetyl-CoA + alpha-D-Glucosamine 1-phosphate <=> CoA + N-Acetyl-alpha-D-glucosamine 1-phosphate (R05332, EC 2.3.1.157). Catalysed by bifunctional UDP-N-acetylglucosamine pyrophosphorylase / glucosamine-1-phosphate N-acetyltransferase: glmU (EXE57_07785).
(4) N-Acetyl-alpha-D-glucosamine 1-phosphate => UDP-N-acetyl-alpha-D-glucosamine. UTP + N-Acetyl-alpha-D-glucosamine 1-phosphate <=> Diphosphate + UDP-N-acetyl-alpha-D-glucosamine (R00416, EC 2.7.7.23). Catalysed by bifunctional UDP-N-acetylglucosamine pyrophosphorylase / glucosamine-1-phosphate N-acetyltransferase: glmU.
(5) UDP-N-acetyl-alpha-D-glucosamine => UDP-N-acetyl-3-(1-carboxyvinyl)-D-glucosamine. Phosphoenolpyruvate + UDP-N-acetyl-alpha-D-glucosamine <=> UDP-N-acetyl-3-(1-carboxyvinyl)-D-glucosamine + Orthophosphate (R00660, EC 2.5.1.7). Catalysed by UDP-N-acetylglucosamine 1-carboxyvinyltransferase: EXE57_02210.
(6) UDP-N-acetyl-3-(1-carboxyvinyl)-D-glucosamine => UDP-N-acetylmuramate. UDP-N-acetylmuramate + NAD+ <=> UDP-N-acetyl-3-(1-carboxyvinyl)-D-glucosamine + NADH + H+ (R03191, EC 1.3.1.98). Catalysed by UDP-N-acetylmuramate dehydrogenase: EXE57_09195. Alternatively: UDP-N-acetylmuramate + NADP+ <=> UDP-N-acetyl-3-(1-carboxyvinyl)-D-glucosamine + NADPH + H+ (R03192, EC 1.3.1.98). Catalysed by UDP-N-acetylmuramate dehydrogenase: EXE57_09195.

## Reaction sequence 2
(1) D-Glucose 1-phosphate => dTDP-glucose. dTTP + D-Glucose 1-phosphate <=> Diphosphate + dTDP-glucose (R02328, EC 2.7.7.24). Catalysed by glucose-1-phosphate thymidylyltransferase: rfbA (EXE57_14885).
(2) dTDP-glucose => dTDP-4-oxo-6-deoxy-D-glucose. dTDP-glucose <=> dTDP-4-oxo-6-deoxy-D-glucose + H2O (R06513, EC 4.2.1.46). Catalysed by dTDP-glucose 4,6-dehydratase: rfbB (EXE57_14880).
(3) dTDP-4-oxo-6-deoxy-D-glucose <=> dTDP-4-dehydro-beta-L-rhamnose (R06514, EC 5.1.3.13). Catalysed by dTDP-4-dehydrorhamnose 3,5-epimerase/reductase: EXE57_14875.
(4) dTDP-4-dehydro-beta-L-rhamnose => dTDP-L-rhamnose. dTDP-L-rhamnose + NADP+ <=> dTDP-4-dehydro-beta-L-rhamnose + NADPH + H+ (R02777, EC 1.1.1.133). Catalysed by dTDP-4-dehydrorhamnose 3,5-epimerase/reductase: EXE57_14875.

## Reaction sequence 3
(1) alpha-D-Glucose => alpha-D-Glucose 6-phosphate. ATP + alpha-D-Glucose <=> ADP + alpha-D-Glucose 6-phosphate (R01786, EC 2.7.1.2). Catalysed by glucokinase: EXE57_19385, EXE57_19390.
(2) alpha-D-Glucose 6-phosphate => D-Glucose 1-phosphate. D-Glucose 1-phosphate <=> alpha-D-Glucose 6-phosphate (R00959, EC 5.4.2.2). Catalysed by phosphoglucomutase: EXE57_13360.
(3) D-Glucose 1-phosphate => UDP-glucose. UTP + D-Glucose 1-phosphate <=> Diphosphate + UDP-glucose (R00289, EC 2.7.7.9). Catalysed by UTP--glucose-1-phosphate uridylyltransferase: EXE57_08615.

## Reaction sequence 4
(1) D-Fructose 6-phosphate <=> D-Mannose 6-phosphate. D-Mannose 6-phosphate <=> D-Fructose 6-phosphate (R00772, EC 5.3.1.8). Catalysed by mannose-6-phosphate isomerase: EXE57_14830.
(2) D-Mannose 6-phosphate <=> D-Mannose 1-phosphate (R01818, EC 5.4.2.8). Catalysed by phosphomannomutase: EXE57_06525, EXE57_07035.
(3) D-Mannose 1-phosphate => GDP-mannose. GTP + D-Mannose 1-phosphate <=> Diphosphate + GDP-mannose (R00885, EC 2.7.7.13). Catalysed by mannose-1-phosphate guanylyltransferase: EXE57_06570.

## Reaction sequence 5
(1) UDP-glucose <=> UDP-alpha-D-galactose (R00291, EC 5.1.3.2). Catalysed by UDP-glucose 4-epimerase: EXE57_09775, galE (EXE57_14900).
(2) UDP-alpha-D-galactose <=> UDP-alpha-D-galactofuranose (R00505, EC 5.4.99.9). Catalysed by UDP-galactopyranose mutase: glf (EXE57_06600).

## Further reactions
- UDP-N-acetyl-alpha-D-glucosamine => UDP-N-acetyl-2-amino-2-deoxy-D-glucuronate. UDP-N-acetyl-alpha-D-glucosamine + 2 NAD+ + H2O <=> UDP-N-acetyl-2-amino-2-deoxy-D-glucuronate + 2 NADH + 2 H+ (R00421, EC 1.1.1.136). Catalysed by UDP-N-acetyl-D-glucosamine dehydrogenase: EXE57_02085.
- GDP-mannose => GDP-4-dehydro-6-deoxy-D-mannose. GDP-mannose <=> GDP-4-dehydro-6-deoxy-D-mannose + H2O (R00888, EC 4.2.1.47). Catalysed by GDPmannose 4,6-dehydratase: EXE57_14890, gmd (EXE57_14895).
- dTDP-4-oxo-6-deoxy-D-glucose => dTDP-4-amino-4,6-dideoxy-D-galactose. dTDP-4-amino-4,6-dideoxy-D-galactose + 2-Oxoglutarate <=> dTDP-4-oxo-6-deoxy-D-glucose + L-Glutamate (R04438, EC 2.6.1.59). Catalysed by dTDP-4-amino-4,6-dideoxygalactose transaminase: rffA (EXE57_16275).
- UDP-glucose => UDP-glucuronate. UDP-glucose + H2O + 2 NAD+ <=> UDP-glucuronate + 2 NADH + 2 H+ (R00286, EC 1.1.1.22). Catalysed by UDPglucose 6-dehydrogenase: EXE57_14665.
- alpha-D-Galactose => alpha-D-Galactose 1-phosphate. ATP + alpha-D-Galactose <=> ADP + alpha-D-Galactose 1-phosphate (R01092, EC 2.7.1.6). Catalysed by galactokinase: galK (EXE57_11520).
- D-Glucose 1-phosphate => ADP-glucose. ATP + D-Glucose 1-phosphate <=> Diphosphate + ADP-glucose (R00948, EC 2.7.7.27). Catalysed by glucose-1-phosphate adenylyltransferase: EXE57_04050, glgC (EXE57_07995).
- dTDP-6-deoxy-beta-L-talose <=> dTDP-L-rhamnose (R10279, EC 5.1.3.25). Catalysed by dTDP-L-rhamnose 4-epimerase: EXE57_03485.
- alpha-D-Glucose 6-phosphate <=> D-Fructose 6-phosphate (R13199, EC 5.3.1.9). Catalysed by glucose-6-phosphate isomerase: EXE57_01270.
- UDP-L-arabinose <=> UDP-L-arabinofuranose (R09009, EC 5.4.99.9). Catalysed by UDP-galactopyranose mutase: glf.
- D-Fructose => D-Fructose 6-phosphate. ATP + D-Fructose <=> ADP + D-Fructose 6-phosphate (R00760, EC 2.7.1.4). Catalysed by fructokinase: EXE57_15730.

Name of this pathway: Biosynthesis of nucleotide sugars - Nocardioides euryhalodurans
KEGG pathway noy01250
Class: Pathway map

## Modules complete in this genome
- UDP-Glc biosynthesis, Glc => UDP-Glc (M00549)
- dTDP-L-Rha biosynthesis, Glc-1P => dTDP-L-Rha (M00793)
- UDP-GlcNAc biosynthesis, prokaryotes, Fru-6P => UDP-GlcNAc (M00909)
- UDP-MurNAc biosynthesis, Fru-6P => UDP-MurNAc (M00995)
- UDP-Galf biosynthesis, UDP-Glc => UDP-Galf (M01004)
- GDP-Man biosynthesis, Fru-6P => GDP-Man (M01000)
